A KEGG organism pathway
Organism: Lachnospiraceae bacterium KM106-2 (Prokaryotes > Bacteria > Clostridia > unclassified Lachnospiraceae) (part 5 of 5)
Derived from the reference map by orthology, which does not show that the pathway is active here.

[Further reactions]
- Propanoate <=> Propanoyl phosphate. ATP + Propanoate <=> ADP + Propanoyl phosphate (R01353, EC 2.7.2.1). Catalysed by acetate kinase: lbkm_1561.
- D-Tagatose 6-phosphate <=> D-Tagatose 1,6-bisphosphate. D-Tagatose 6-phosphate + ATP <=> D-Tagatose 1,6-bisphosphate + ADP (R03236, EC 2.7.1.11, 2.7.1.144). Catalysed by 6-phosphofructokinase 1: lbkm_3723; tagatose 6-phosphate kinase: lbkm_2505; ATP-dependent phosphofructokinase / diphosphate-dependent phosphofructokinase: lbkm_2999, lbkm_3409.
- D-Tagatose 6-phosphate <=> D-Tagatose 1,6-bisphosphate. CTP + D-Tagatose 6-phosphate <=> CDP + D-Tagatose 1,6-bisphosphate (R03237, EC 2.7.1.11). Catalysed by 6-phosphofructokinase 1: lbkm_3723.
- D-Tagatose 6-phosphate <=> D-Tagatose 1,6-bisphosphate. UTP + D-Tagatose 6-phosphate <=> UDP + D-Tagatose 1,6-bisphosphate (R03238, EC 2.7.1.11). Catalysed by 6-phosphofructokinase 1: lbkm_3723.
- D-Tagatose 6-phosphate <=> D-Tagatose 1,6-bisphosphate. ITP + D-Tagatose 6-phosphate <=> IDP + D-Tagatose 1,6-bisphosphate (R03239, EC 2.7.1.11). Catalysed by 6-phosphofructokinase 1: lbkm_3723.
- Putrescine <=> N-Acetylputrescine. Acetyl-CoA + Putrescine <=> CoA + N-Acetylputrescine (R01154, EC 2.3.1.57). Catalysed by diamine N-acetyltransferase: lbkm_0844, lbkm_1009.
- Agmatine <=> N1-[(S)-3-amino-3-carboxypropyl]agmatine. N1-[(S)-3-amino-3-carboxypropyl]agmatine + NADP+ + H2O <=> Agmatine + L-Aspartate 4-semialdehyde + NADPH + H+ (R13291, EC 1.5.1.55). Catalysed by carboxyaminopropylagmatine dehydrogenase: lbkm_2355.
- N1-[(S)-3-amino-3-carboxypropyl]agmatine <=> N1-(3-Aminopropyl)agmatine. N1-[(S)-3-amino-3-carboxypropyl]agmatine <=> N1-(3-Aminopropyl)agmatine + CO2 (R13284, EC 4.1.1.127). Catalysed by carboxyaminopropylagmatine decarboxylase: lbkm_2356.
- 3,4-Dihydroxymandelaldehyde <=> 3,4-Dihydroxyphenylethyleneglycol. 3,4-Dihydroxyphenylethyleneglycol + NAD+ <=> 3,4-Dihydroxymandelaldehyde + NADH + H+ (R04880, EC 1.1.1.1). Catalysed by S-(hydroxymethyl)glutathione dehydrogenase / alcohol dehydrogenase: lbkm_1774; acetaldehyde dehydrogenase / alcohol dehydrogenase: lbkm_3312.
- Creatinine <=> Creatine. Creatinine + H2O <=> Creatine (R01884, EC 3.5.2.10). Catalysed by creatinine amidohydrolase: lbkm_2212, lbkm_2231.
- 3'-Phosphoadenylyl sulfate <=> Adenylyl sulfate. 3'-Phosphoadenylyl sulfate + H2O <=> Adenylyl sulfate + Orthophosphate (R00508, EC 3.1.3.7). Catalysed by bifunctional oligoribonuclease and PAP phosphatase NrnA: lbkm_1573.
- D-Galactose <=> D-Tagatose (R13545, EC 5.3.1.4). Catalysed by L-arabinose isomerase: lbkm_3810.
- UDP-L-arabinose <=> UDP-L-arabinofuranose (R09009, EC 5.4.99.9). Catalysed by UDP-galactopyranose mutase: lbkm_3490.
- Arabinan <=> L-Arabinose. Arabinan + H2O <=> Arabinan + L-Arabinose (R01762, EC 3.2.1.55). Catalysed by alpha-L-arabinofuranosidase: lbkm_1295.
- Lactose <=> alpha-D-Glucose + D-Galactose. Lactose + H2O <=> alpha-D-Glucose + D-Galactose (R01678, EC 3.2.1.23). Catalysed by beta-galactosidase: lbkm_1466, lbkm_1792, lbkm_2593, lbkm_3893, lbkm_3969.
- Raffinose <=> Sucrose. Raffinose + H2O <=> D-Galactose + Sucrose (R01103, EC 3.2.1.22). Catalysed by alpha-galactosidase: lbkm_3542, lbkm_3895.
- Raffinose <=> Melibiose. Raffinose + H2O <=> Melibiose + D-Fructose (R02410, EC 3.2.1.26). Catalysed by beta-fructofuranosidase: lbkm_2058.
- Melibiose <=> D-Glucose. Melibiose + H2O <=> D-Galactose + D-Glucose (R01101, EC 3.2.1.22). Catalysed by alpha-galactosidase: lbkm_3542, lbkm_3895.
- Stachyose <=> D-Gal alpha 1->6D-Gal alpha 1->6D-Glucose. Stachyose + H2O <=> D-Gal alpha 1->6D-Gal alpha 1->6D-Glucose + D-Fructose (R03635, EC 3.2.1.26). Catalysed by beta-fructofuranosidase: lbkm_2058.
- D-Gal alpha 1->6D-Gal alpha 1->6D-Glucose <=> D-Galactose. D-Gal alpha 1->6D-Gal alpha 1->6D-Glucose + H2O <=> D-Galactose + Melibiose (R05549, EC 3.2.1.22). Catalysed by alpha-galactosidase: lbkm_3542, lbkm_3895.
- Raffinose <=> Stachyose. Stachyose + H2O <=> Raffinose + D-Galactose (R03634, EC 3.2.1.22). Catalysed by alpha-galactosidase: lbkm_3542, lbkm_3895.
- sn-Glycerol 3-phosphate <=> Glycerone phosphate. sn-Glycerol 3-phosphate + NAD+ <=> Glycerone phosphate + NADH + H+ (R00842, EC 1.1.1.94). Catalysed by glycerol-3-phosphate dehydrogenase (NAD(P)+): lbkm_0898.
- sn-Glycerol 3-phosphate <=> Glycerone phosphate. sn-Glycerol 3-phosphate + NADP+ <=> Glycerone phosphate + NADPH + H+ (R00844, EC 1.1.1.94). Catalysed by glycerol-3-phosphate dehydrogenase (NAD(P)+): lbkm_0898.
- sn-Glycerol 3-phosphate <=> Glycerol. ATP + Glycerol <=> ADP + sn-Glycerol 3-phosphate (R00847, EC 2.7.1.30). Catalysed by glycerol kinase: lbkm_3456.
- sn-Glycerol 3-phosphate <=> 1-Acyl-sn-glycerol 3-phosphate. Acyl phosphate + sn-Glycerol 3-phosphate <=> 1-Acyl-sn-glycerol 3-phosphate + Orthophosphate (R12241, EC 2.3.1.275). Catalysed by acyl phosphate:glycerol-3-phosphate acyltransferase: lbkm_0485, lbkm_0897.
- 1,2-Diacyl-sn-glycerol <=> Phosphatidate. ATP + 1,2-Diacyl-sn-glycerol <=> ADP + Phosphatidate (R02240, EC 2.7.1.107). Catalysed by diacylglycerol kinase (ATP): lbkm_0572.
- 1,2-Diacyl-sn-glycerol <=> 1,2-Diacyl-3-alpha-D-glucosyl-sn-glycerol. UDP-glucose + 1,2-Diacyl-sn-glycerol <=> UDP + 1,2-Diacyl-3-alpha-D-glucosyl-sn-glycerol (R10850, EC 2.4.1.337). Catalysed by 1,2-diacylglycerol 3-alpha-glucosyltransferase: lbkm_3731.
- Ethylene glycol <=> Glycolaldehyde. Ethylene glycol + NAD+ <=> Glycolaldehyde + NADH + H+ (R01781, EC 1.1.1.77). Catalysed by lactaldehyde reductase: lbkm_0165, lbkm_1419.
- Lactosylceramide <=> Globotriaosylceramide. H2O + Globotriaosylceramide <=> D-Galactose + Lactosylceramide (R05961, EC 3.2.1.22). Catalysed by alpha-galactosidase: lbkm_3542, lbkm_3895.
- CDP-diacylglycerol <=> Phosphatidylglycerophosphate. CDP-diacylglycerol + sn-Glycerol 3-phosphate <=> CMP + Phosphatidylglycerophosphate (R01801, EC 2.7.8.5). Catalysed by CDP-diacylglycerol---glycerol-3-phosphate 3-phosphatidyltransferase: lbkm_0612, lbkm_0776.
- Phosphatidylglycerophosphate <=> Phosphatidylglycerol. Phosphatidylglycerophosphate + H2O <=> Phosphatidylglycerol + Orthophosphate (R02029, EC 3.1.3.27). Catalysed by phosphatidylglycerophosphatase: lbkm_0578.
- D-Glucose 6-phosphate <=> D-Glucose. ATP + D-Glucose <=> ADP + D-Glucose 6-phosphate (R00299, EC 2.7.1.2). Catalysed by glucokinase: lbkm_3716.
- D-Glucose 6-phosphate <=> D-Fructose 6-phosphate (R00771, EC 5.3.1.9). Catalysed by glucose-6-phosphate isomerase: lbkm_3404.
- Lactosylceramide <=> Glucosylceramide. Lactosylceramide + H2O <=> Glucosylceramide + D-Galactose (R03355, EC 3.2.1.23). Catalysed by beta-galactosidase: lbkm_1466, lbkm_1792, lbkm_2593, lbkm_3893, lbkm_3969.
- Cys-Gly <=> Glycine + L-Cysteine. Cys-Gly + H2O <=> L-Cysteine + Glycine (R00899, EC 3.4.13.-). Catalysed by dipeptidase D: lbkm_1248.
- R-S-Cysteinylglycine <=> S-Substituted L-cysteine. R-S-Cysteinylglycine + H2O <=> S-Substituted L-cysteine + Glycine (R04951, EC 3.4.13.-). Catalysed by dipeptidase D: lbkm_1248.
- Glutathione disulfide <=> Glutathione. Hydrogen peroxide + 2 Glutathione <=> Glutathione disulfide + 2 H2O (R00274, EC 1.11.1.9). Catalysed by glutathione peroxidase: lbkm_3864, lbkm_3866, lbkm_3867.
- L-Fuculose 1-phosphate <=> Glycerone phosphate. L-Fuculose 1-phosphate <=> Glycerone phosphate + (S)-Lactaldehyde (R02262, EC 4.1.2.17). Catalysed by L-fuculose-phosphate aldolase: lbkm_4045.
- Nitroalkane <=> Nitrite. Ethylnitronate + Oxygen + Reduced FMN <=> Acetaldehyde + Nitrite + FMN + H2O (R00025, EC 1.13.12.16). Catalysed by nitronate monooxygenase: lbkm_0317.
- L-Asparagine <=> L-Aspartate. ATP + L-Aspartate + Ammonia <=> AMP + Diphosphate + L-Asparagine (R00483, EC 6.3.1.1). Catalysed by aspartate--ammonia ligase: lbkm_2064.
- L-Asparagine <=> L-Aspartate. L-Asparagine + H2O <=> L-Aspartate + Ammonia (R00485, EC 3.5.1.1). Catalysed by L-asparaginase: lbkm_2484.
- L-Asparagine <=> L-Aspartate. ATP + L-Aspartate + L-Glutamine + H2O <=> AMP + Diphosphate + L-Asparagine + L-Glutamate (R00578, EC 6.3.5.4). Catalysed by asparagine synthase (glutamine-hydrolysing): lbkm_1945.
- ITP <=> IMP. ITP + H2O <=> IMP + Diphosphate (R00720, EC 3.6.1.66). Catalysed by XTP/dITP diphosphohydrolase: lbkm_3046; nucleoside triphosphate diphosphatase: lbkm_3508.
- Ethanol <=> Acetaldehyde. Ethanol + NAD+ <=> Acetaldehyde + NADH + H+ (R00754, EC 1.1.1.1). Catalysed by S-(hydroxymethyl)glutathione dehydrogenase / alcohol dehydrogenase: lbkm_1774; acetaldehyde dehydrogenase / alcohol dehydrogenase: lbkm_3312.
- D-Ribose <=> D-Ribose 5-phosphate. ATP + D-Ribose <=> ADP + D-Ribose 5-phosphate (R01051, EC 2.7.1.15). Catalysed by ribokinase: lbkm_2443.
- ADP-ribose <=> D-Ribose 5-phosphate. ADP-ribose + H2O <=> AMP + D-Ribose 5-phosphate (R01054, EC 3.6.1.13, 3.6.1.-). Catalysed by ADP-ribose diphosphatase: lbkm_0805.
- Butanal <=> Butanoyl-CoA. Butanal + CoA + NAD+ <=> Butanoyl-CoA + NADH + H+ (R01172, EC 1.2.1.10). Catalysed by acetaldehyde dehydrogenase / alcohol dehydrogenase: lbkm_3312.
- O-Acetyl-L-homoserine <=> L-Homocysteine. O-Acetyl-L-homoserine + Hydrogen sulfide <=> L-Homocysteine + Acetate (R01287, EC 2.5.1.49). Catalysed by O-acetylhomoserine (thiol)-lyase: lbkm_0750, lbkm_2636.
- 1,4-beta-D-Xylan <=> D-Xylose. D-Xylose + 1,4-beta-D-Xylan <=> 1,4-beta-D-Xylan + H2O (R01433, EC 3.2.1.37). Catalysed by xylan 1,4-beta-xylosidase: lbkm_2472, lbkm_4002.
- Cob(I)alamin <=> Cobamide coenzyme. ATP + Cob(I)alamin <=> Triphosphate + Cobamide coenzyme (R01492, EC 2.5.1.17). Catalysed by cob(I)alamin adenosyltransferase: lbkm_2821, lbkm_3286.
- Deoxycytidine <=> dCMP. dCMP + H2O <=> Deoxycytidine + Orthophosphate (R01664, EC 3.1.3.89). Catalysed by 5'-deoxynucleotidase: lbkm_3573.
- (R)-S-Lactoylglutathione <=> (R)-Lactate. (R)-S-Lactoylglutathione + H2O <=> Glutathione + (R)-Lactate (R01736, EC 3.1.2.6). Catalysed by hydroxyacylglutathione hydrolase: lbkm_4154.
- O-Acetyl-L-homoserine <=> L-Homoserine. Acetyl-CoA + L-Homoserine <=> CoA + O-Acetyl-L-homoserine (R01776, EC 2.3.1.31). Catalysed by homoserine O-succinyltransferase/O-acetyltransferase: lbkm_1859, lbkm_2379.
- O-Acetyl-L-homoserine <=> L-Homocysteine. O-Acetyl-L-homoserine + Thiosulfate + Thioredoxin + H+ <=> L-Homocysteine + Sulfite + Thioredoxin disulfide + Acetate (R02026). Catalysed by cystathionine gamma-synthase: lbkm_1721, lbkm_1871; O-acetylhomoserine (thiol)-lyase: lbkm_0750, lbkm_2636.
- Propane-1,2-diol <=> (S)-Lactaldehyde. Propane-1,2-diol + NAD+ <=> (S)-Lactaldehyde + NADH + H+ (R02257, EC 1.1.1.77). Catalysed by lactaldehyde reductase: lbkm_0165, lbkm_1419.
- Nicotinamide-beta-riboside <=> Nicotinamide. Nicotinamide-beta-riboside + Orthophosphate <=> Nicotinamide + alpha-D-Ribose 1-phosphate (R02294, EC 2.4.2.1). Catalysed by purine-nucleoside phosphorylase: lbkm_0758; purine-nucleoside phosphorylase: lbkm_3785.
- Nicotinamide D-ribonucleotide <=> NAD+. NAD+ + H2O <=> AMP + Nicotinamide D-ribonucleotide (R00103, EC 3.6.1.22, 3.6.1.9). Catalysed by NAD+ diphosphatase: lbkm_1199, lbkm_2339; nucleoside triphosphate diphosphatase: lbkm_3508.
- Nicotinamide D-ribonucleotide <=> NAD+. ATP + Nicotinamide D-ribonucleotide <=> Diphosphate + NAD+ (R00137, EC 2.7.7.18). Catalysed by nicotinate-nucleotide adenylyltransferase: lbkm_1029.
- Propane-1-ol <=> Propanal. Propane-1-ol + NAD+ <=> Propanal + NADH + H+ (R02377, EC 1.1.1.202). Catalysed by 1-propanol dehydrogenase: lbkm_1148.
- L-Rhamnose <=> L-Rhamnulose (R02437, EC 5.3.1.14). Catalysed by L-rhamnose isomerase: lbkm_0163.
- L-Rhamnulose <=> L-Rhamnulose 1-phosphate. ATP + L-Rhamnulose <=> ADP + L-Rhamnulose 1-phosphate (R03014, EC 2.7.1.5). Catalysed by rhamnulokinase: lbkm_0162.
- L-Rhamnulose 1-phosphate <=> Glycerone phosphate. L-Rhamnulose 1-phosphate <=> Glycerone phosphate + (S)-Lactaldehyde (R02263, EC 4.1.2.19). Catalysed by rhamnulose-1-phosphate aldolase: lbkm_0164.
- Deoxycytidine <=> Deoxyuridine. Deoxycytidine + H2O <=> Deoxyuridine + Ammonia (R02485, EC 3.5.4.5). Catalysed by cytidine deaminase: lbkm_2504, lbkm_3777.
- Deoxyuridine <=> dUMP. ATP + Deoxyuridine <=> ADP + dUMP (R02099, EC 2.7.1.21). Catalysed by thymidine kinase: lbkm_1129.
- Deoxyuridine <=> dUMP. dUMP + H2O <=> Deoxyuridine + Orthophosphate (R02102, EC 3.1.3.89). Catalysed by 5'-deoxynucleotidase: lbkm_3573.
- Deoxyuridine <=> Uracil. Deoxyuridine + Orthophosphate <=> Uracil + 2-Deoxy-D-ribose 1-phosphate (R02484, EC 2.4.2.2, 2.4.2.3, 2.4.2.1). Catalysed by pyrimidine-nucleoside phosphorylase: lbkm_2503, lbkm_3781; uridine phosphorylase: lbkm_3744; purine-nucleoside phosphorylase: lbkm_0758; purine-nucleoside phosphorylase: lbkm_3785.
- (R)-S-Lactoylglutathione <=> Methylglyoxal. (R)-S-Lactoylglutathione <=> Glutathione + Methylglyoxal (R02530, EC 4.4.1.5). Catalysed by lactoylglutathione lyase: lbkm_2241, lbkm_2281, lbkm_4053.
- beta-D-Fructose 6-phosphate <=> alpha-D-Glucose 6-phosphate. alpha-D-Glucose 6-phosphate <=> beta-D-Fructose 6-phosphate (R02740, EC 5.3.1.9). Catalysed by glucose-6-phosphate isomerase: lbkm_3404.
- 2-Deoxy-D-ribose 1-phosphate <=> 2-Deoxy-D-ribose 5-phosphate (R02749, EC 5.4.2.7). Catalysed by phosphopentomutase: lbkm_3487, lbkm_3776.
- 2-Deoxy-D-ribose 5-phosphate <=> D-Glyceraldehyde 3-phosphate. 2-Deoxy-D-ribose 5-phosphate <=> D-Glyceraldehyde 3-phosphate + Acetaldehyde (R01066, EC 4.1.2.4). Catalysed by deoxyribose-phosphate aldolase: lbkm_2249.
- 2-Deoxy-D-ribose 5-phosphate <=> Deoxyribose. 2-Deoxy-D-ribose 5-phosphate + ADP <=> Deoxyribose + ATP (R02750, EC 2.7.1.15). Catalysed by ribokinase: lbkm_2443.
- 3-Oxoacyl-[acyl-carrier protein] <=> (3R)-3-Hydroxyacyl-[acyl-carrier protein]. (3R)-3-Hydroxyacyl-[acyl-carrier protein] + NADP+ <=> 3-Oxoacyl-[acyl-carrier protein] + NADPH + H+ (R02767, EC 1.1.1.100). Catalysed by 3-oxoacyl-[acyl-carrier protein] reductase: lbkm_0311, lbkm_0791, lbkm_3103, lbkm_3560.
- (3R)-3-Hydroxyacyl-[acyl-carrier protein] <=> trans-2,3-Dehydroacyl-[acyl-carrier protein]. (3R)-3-Hydroxyacyl-[acyl-carrier protein] <=> trans-2,3-Dehydroacyl-[acyl-carrier protein] + H2O (R10208, EC 4.2.1.59). Catalysed by 3-hydroxyacyl-[acyl-carrier-protein] dehydratase: lbkm_0314.
- UDP-N-acetylmuramoyl-L-alanine <=> UDP-N-acetylmuramoyl-L-alanyl-D-glutamate. ATP + UDP-N-acetylmuramoyl-L-alanine + D-Glutamate <=> ADP + Orthophosphate + UDP-N-acetylmuramoyl-L-alanyl-D-glutamate (R02783, EC 6.3.2.9). Catalysed by UDP-N-acetylmuramoylalanine--D-glutamate ligase: lbkm_1695.
- UDP-N-acetylmuramoyl-L-alanyl-gamma-D-glutamyl-L-lysine <=> UDPMurNAc(oyl-L-Ala-D-gamma-Glu-L-Lys-D-Ala-D-Ala). ATP + UDP-N-acetylmuramoyl-L-alanyl-gamma-D-glutamyl-L-lysine + D-Alanyl-D-alanine <=> ADP + Orthophosphate + UDPMurNAc(oyl-L-Ala-D-gamma-Glu-L-Lys-D-Ala-D-Ala) (R04573, EC 6.3.2.10). Catalysed by UDP-N-acetylmuramoyl-tripeptide--D-alanyl-D-alanine ligase: lbkm_1717.
- UDPMurNAc(oyl-L-Ala-D-gamma-Glu-L-Lys-D-Ala-D-Ala) <=> MurAc(oyl-L-Ala-D-gamma-Glu-L-Lys-D-Ala-D-Ala)-diphospho-undecaprenol. UDPMurNAc(oyl-L-Ala-D-gamma-Glu-L-Lys-D-Ala-D-Ala) + di-trans,poly-cis-Undecaprenyl phosphate <=> UMP + MurAc(oyl-L-Ala-D-gamma-Glu-L-Lys-D-Ala-D-Ala)-diphospho-undecaprenol (R05629, EC 2.7.8.13). Catalysed by phospho-N-acetylmuramoyl-pentapeptide-transferase: lbkm_1696, lbkm_3678.
- MurAc(oyl-L-Ala-D-gamma-Glu-L-Lys-D-Ala-D-Ala)-diphospho-undecaprenol <=> Undecaprenyl-diphospho-N-acetylmuramoyl-(N-acetylglucosamine)-L-alanyl-gamma-D-glutamyl-L-lysyl-D-alanyl-D-alanine. MurAc(oyl-L-Ala-D-gamma-Glu-L-Lys-D-Ala-D-Ala)-diphospho-undecaprenol + UDP-N-acetyl-alpha-D-glucosamine <=> Undecaprenyl-diphospho-N-acetylmuramoyl-(N-acetylglucosamine)-L-alanyl-gamma-D-glutamyl-L-lysyl-D-alanyl-D-alanine + UDP (R05662, EC 2.4.1.227). Catalysed by UDP-N-acetylglucosamine--N-acetylmuramyl-(pentapeptide) pyrophosphoryl-undecaprenol N-acetylglucosamine transferase: lbkm_3400.
- XTP <=> Xanthosine 5'-phosphate. XTP + H2O <=> Xanthosine 5'-phosphate + Diphosphate (R02720, EC 3.6.1.66). Catalysed by XTP/dITP diphosphohydrolase: lbkm_3046.
- Pantetheine <=> Pantetheine 4'-phosphate. ATP + Pantetheine <=> ADP + Pantetheine 4'-phosphate (R02971, EC 2.7.1.33). Catalysed by type III pantothenate kinase: lbkm_3001.
- 3-Mercaptolactate <=> Mercaptopyruvate. 3-Mercaptolactate + NAD+ <=> Mercaptopyruvate + NADH + H+ (R03104, EC 1.1.1.27). Catalysed by L-lactate dehydrogenase: lbkm_1930, lbkm_2859.
- UDP-N-acetylmuramoyl-L-alanine <=> UDP-N-acetylmuramate. ATP + UDP-N-acetylmuramate + L-Alanine <=> ADP + Orthophosphate + UDP-N-acetylmuramoyl-L-alanine (R03193, EC 6.3.2.8). Catalysed by UDP-N-acetylmuramate--alanine ligase: lbkm_3205.
- O-Acetyl-L-homoserine <=> L-Cystathionine. O-Acetyl-L-homoserine + L-Cysteine <=> L-Cystathionine + Acetate (R03217, EC 2.5.1.48). Catalysed by cystathionine gamma-synthase: lbkm_1721, lbkm_1871.
- 2',3'-Cyclic AMP <=> 3'-AMP. 2',3'-Cyclic AMP + H2O <=> 3'-AMP (R03537, EC 3.1.4.16). Catalysed by 2',3'-cyclic-nucleotide 2'-phosphodiesterase / 3'-nucleotidase: lbkm_2331.
- 3'-AMP <=> Adenosine. 3'-AMP + H2O <=> Adenosine + Orthophosphate (R01562, EC 3.1.3.6). Catalysed by 2',3'-cyclic-nucleotide 2'-phosphodiesterase / 3'-nucleotidase: lbkm_2331.
- 2',3'-Cyclic UMP <=> 3'-UMP. 2',3'-Cyclic UMP + H2O <=> 3'-UMP (R03538, EC 3.1.4.16). Catalysed by 2',3'-cyclic-nucleotide 2'-phosphodiesterase / 3'-nucleotidase: lbkm_2331.
- 3'-UMP <=> Uridine. 3'-UMP + H2O <=> Uridine + Orthophosphate (R01877, EC 3.1.3.6). Catalysed by 2',3'-cyclic-nucleotide 2'-phosphodiesterase / 3'-nucleotidase: lbkm_2331.
- Carbamate <=> Carbamoyl phosphate. ATP + Carbamate <=> ADP + Carbamoyl phosphate (R01395, EC 2.7.2.2, 6.3.5.5). Catalysed by carbamate kinase: lbkm_2491; carbamoyl-phosphate synthase large subunit: lbkm_0118; carbamoyl-phosphate synthase small subunit: lbkm_0117.
- D-Allose 6-phosphate <=> D-Allulose 6-phosphate (R09030, EC 5.3.1.6). Catalysed by ribose 5-phosphate isomerase B: lbkm_3469.
- L-Selenocysteine <=> L-Alanine + Hydrogen selenide. L-Selenocysteine + Reduced acceptor <=> Hydrogen selenide + L-Alanine + Acceptor (R03599, EC 4.4.1.16). Catalysed by cysteine desulfurase / selenocysteine lyase: lbkm_1797.
- Phylloquinone <=> Phylloquinol. Phylloquinone + NADH + H+ <=> Phylloquinol + NAD+ (R03816, EC 1.6.5.2). Catalysed by NAD(P)H dehydrogenase (quinone): lbkm_1069; NAD(P)H dehydrogenase (quinone): lbkm_1236.
- Glutaminyl-tRNA <=> L-Glutamyl-tRNA(Gln). Glutaminyl-tRNA + L-Glutamate + Orthophosphate + ADP <=> L-Glutamyl-tRNA(Gln) + L-Glutamine + ATP + H2O (R03905, EC 6.3.5.7). Catalysed by aspartyl-tRNA(Asn)/glutamyl-tRNA(Gln) amidotransferase subunit A: lbkm_4193; aspartyl-tRNA(Asn)/glutamyl-tRNA(Gln) amidotransferase subunit B: lbkm_4194; aspartyl-tRNA(Asn)/glutamyl-tRNA(Gln) amidotransferase subunit C: lbkm_4192.
- 2',3'-Cyclic CMP <=> 3'-CMP. 2',3'-Cyclic CMP + H2O <=> 3'-CMP (R03929, EC 3.1.4.16). Catalysed by 2',3'-cyclic-nucleotide 2'-phosphodiesterase / 3'-nucleotidase: lbkm_2331.
- 3'-CMP <=> Cytidine. 3'-CMP + H2O <=> Cytidine + Orthophosphate (R02370, EC 3.1.3.6). Catalysed by 2',3'-cyclic-nucleotide 2'-phosphodiesterase / 3'-nucleotidase: lbkm_2331.
- alpha-D-Galactosyl-(1->4)-beta-D-galactosyl-(1->4)-beta-D-glucosyl-(1<->1)-ceramide <=> Lactosylceramide. alpha-D-Galactosyl-(1->4)-beta-D-galactosyl-(1->4)-beta-D-glucosyl-(1<->1)-ceramide + H2O <=> D-Galactose + Lactosylceramide (R03618, EC 3.2.1.22). Catalysed by alpha-galactosidase: lbkm_3542, lbkm_3895.
- Phenylpropanoate <=> trans-Cinnamate. Phenylpropanoate + NAD+ <=> trans-Cinnamate + NADH + H+ (R02252, EC 1.3.1.31). Catalysed by 2-enoate reductase: lbkm_1389.
- L-Selenocysteine <=> L-Selenocystathionine. O-Phosphorylhomoserine + L-Selenocysteine <=> L-Selenocystathionine + Orthophosphate (R04944, EC 2.5.1.48). Catalysed by cystathionine gamma-synthase: lbkm_1721, lbkm_1871.
- L-Selenocystathionine <=> Selenohomocysteine. L-Selenocystathionine + H2O <=> Selenohomocysteine + Ammonia + Pyruvate (R04941, EC 4.4.1.13). Catalysed by cysteine-S-conjugate beta-lyase: lbkm_1372; cysteine-S-conjugate beta-lyase: lbkm_0035, lbkm_1772.
- Selenohomocysteine <=> L-Selenomethionine. Selenohomocysteine + 5-Methyltetrahydropteroyltri-L-glutamate <=> L-Selenomethionine + Tetrahydropteroyltri-L-glutamate (R09365, EC 2.1.1.13). Catalysed by 5-methyltetrahydrofolate--homocysteine methyltransferase: lbkm_2708; methionine synthase / methylenetetrahydrofolate reductase (NADH): lbkm_2709.
- L-Selenomethionine <=> Selenomethionyl-tRNA(Met). ATP + L-Selenomethionine + tRNA(Met) <=> AMP + Diphosphate + Selenomethionyl-tRNA(Met) (R04773, EC 6.1.1.10). Catalysed by methionyl-tRNA synthetase: lbkm_0769, lbkm_3376.
- L-Selenocysteine <=> L-Selenocystathionine. O-Succinyl-L-homoserine + L-Selenocysteine <=> L-Selenocystathionine + Succinate (R04946, EC 2.5.1.48). Catalysed by cystathionine gamma-synthase: lbkm_1721, lbkm_1871.
- D-Urobilinogen <=> Bilirubin beta-diglucuronide. Bilirubin beta-diglucuronide + 2 H2O + 3 Reduced acceptor <=> D-Urobilinogen + 2 D-Glucuronate + 3 Acceptor (R04979, EC 3.2.1.31). Catalysed by beta-glucuronidase: lbkm_3628.
- 2',3'-Cyclic GMP <=> Guanosine 3'-phosphate. 2',3'-Cyclic GMP + H2O <=> Guanosine 3'-phosphate (R05135, EC 3.1.4.16). Catalysed by 2',3'-cyclic-nucleotide 2'-phosphodiesterase / 3'-nucleotidase: lbkm_2331.
- Guanosine 3'-phosphate <=> Guanosine. Guanosine 3'-phosphate + H2O <=> Guanosine + Orthophosphate (R02148, EC 3.1.3.6). Catalysed by 2',3'-cyclic-nucleotide 2'-phosphodiesterase / 3'-nucleotidase: lbkm_2331.
- trans-3-Chloroallyl aldehyde <=> trans-3-Chloro-2-propene-1-ol. trans-3-Chloro-2-propene-1-ol + NAD+ <=> trans-3-Chloroallyl aldehyde + NADH + H+ (R05233, EC 1.1.1.1). Catalysed by S-(hydroxymethyl)glutathione dehydrogenase / alcohol dehydrogenase: lbkm_1774; acetaldehyde dehydrogenase / alcohol dehydrogenase: lbkm_3312.
- cis-3-Chloroallyl aldehyde <=> cis-3-Chloro-2-propene-1-ol. cis-3-Chloro-2-propene-1-ol + NAD+ <=> cis-3-Chloroallyl aldehyde + NADH + H+ (R05234, EC 1.1.1.1). Catalysed by S-(hydroxymethyl)glutathione dehydrogenase / alcohol dehydrogenase: lbkm_1774; acetaldehyde dehydrogenase / alcohol dehydrogenase: lbkm_3312.
- Chloroacetic acid <=> Glycolate. Chloroacetic acid + H2O <=> Glycolate + Hydrochloric acid (R05287, EC 3.8.1.2). Catalysed by 2-haloacid dehalogenase: lbkm_3641.
- L-Allothreonine <=> Glycine. L-Allothreonine <=> Glycine + Acetaldehyde (R06171, EC 4.1.2.48). Catalysed by threonine aldolase: lbkm_0455.
- scyllo-Inositol <=> 2,4,6/3,5-Pentahydroxycyclohexanone. scyllo-Inositol + NADP+ <=> 2,4,6/3,5-Pentahydroxycyclohexanone + NADPH + H+ (R09954, EC 1.1.1.-). Catalysed by scyllo-inositol 2-dehydrogenase (NADP+): lbkm_0070.
- Linamarin <=> Acetone cyanohydrin. Linamarin + H2O <=> Acetone cyanohydrin + beta-D-Glucose (R10040, EC 3.2.1.21). Catalysed by beta-glucosidase: lbkm_1478, lbkm_3431, lbkm_4015, lbkm_4044; beta-glucosidase: lbkm_1538.
- (S)-2-Aminobutanoate <=> 2-Oxobutanoate. (S)-2-Aminobutanoate + 2-Oxoglutarate <=> 2-Oxobutanoate + L-Glutamate (R10991, EC 2.6.1.42). Catalysed by branched-chain amino acid aminotransferase: lbkm_0763.
- Acyl-[acyl-carrier protein] <=> Acyl phosphate. Acyl-[acyl-carrier protein] + Orthophosphate <=> Acyl phosphate + Acyl-carrier protein (R12240, EC 2.3.1.274). Catalysed by phosphate acyltransferase: lbkm_0784.
- Daidzin <=> Daidzein. Daidzin + H2O <=> Daidzein + beta-D-Glucose (R13051, EC 3.2.1.21). Catalysed by beta-glucosidase: lbkm_1478, lbkm_3431, lbkm_4015, lbkm_4044; beta-glucosidase: lbkm_1538.
- Acyl-[acyl-carrier protein] + Malonyl-[acyl-carrier protein] <=> 3-Oxoacyl-[acyl-carrier protein] + CO2 + Acyl-carrier protein (R02768, EC 2.3.1.179). Catalysed by 3-oxoacyl-[acyl-carrier-protein] synthase II: lbkm_0312.

[Other genes on the map]
- lbkm_3473: ATP synthase F0 sector subunit a [K02108]
- lbkm_1315: ATP synthase alpha chain [K02111; EC 7.1.2.2, 7.2.2.1]
- lbkm_3477: ATP synthase alpha chain [K02111; EC 7.1.2.2, 7.2.2.1]
- lbkm_1313: ATP synthase beta chain [K02112; EC 7.1.2.2, 7.2.2.1]
- lbkm_3479: ATP synthase beta chain [K02112; EC 7.1.2.2, 7.2.2.1]
- lbkm_1312: ATP synthase epsilon chain [K02114]
- lbkm_3302: V-type ATP synthase subunit A [K02117; EC 7.1.2.2, 7.2.2.1]
- lbkm_3303: V/A-type H+/Na+-transporting ATPase subunit B [K02118]
- lbkm_3297: V/A-type H+/Na+-transporting ATPase subunit C [K02119]
- lbkm_3304: V/A-type H+/Na+-transporting ATPase subunit D [K02120]
- lbkm_3300: V/A-type H+/Na+-transporting ATPase subunit F [K02122]
- lbkm_3298: V/A-type H+/Na+-transporting ATPase subunit I [K02123]
- lbkm_3299: V/A-type H+/Na+-transporting ATPase subunit K [K02124]
- lbkm_1547: penicillin-binding protein A [K05364]
- lbkm_0008: multimodular transpeptidase-transglycosylase [K05366; EC 2.4.99.28, 3.4.16.4]
- lbkm_0817: D-alanyl-D-alanine carboxypeptidase [K07258; EC 3.4.16.4]
- lbkm_0834: D-alanyl-D-alanine carboxypeptidase [K07258; EC 3.4.16.4]
- lbkm_0924: D-alanyl-D-alanine carboxypeptidase [K07258; EC 3.4.16.4]
- lbkm_3305: D-alanyl-D-alanine carboxypeptidase [K07258; EC 3.4.16.4]
- lbkm_4212: D-alanyl-D-alanine carboxypeptidase [K07258; EC 3.4.16.4]
- lbkm_1181: D-alanyl-D-alanine carboxypeptidase [K07260; EC 3.4.17.14]
- lbkm_3236: D-alanyl-D-alanine carboxypeptidase [K07260; EC 3.4.17.14]
- lbkm_1697: cell division protein FtsI [peptidoglycan synthetase] [K08384]
- lbkm_3209: multimodular transpeptidase-transglycosylase [K18770; EC 2.4.99.28, 3.4.16.4]

Name of this pathway: Metabolic pathways - Lachnospiraceae bacterium KM106-2
KEGG pathway lbx01100

[Modules complete in this genome]
- Lysine biosynthesis, DAP aminotransferase pathway, aspartate => lysine (M00527)
- Valine/isoleucine biosynthesis, pyruvate => valine / 2-oxobutanoate => isoleucine (M00019)
- Cysteine biosynthesis, serine => cysteine (M00021)
- Tryptophan biosynthesis, chorismate => tryptophan (M00023)
- Histidine biosynthesis, PRPP => histidine (M00026)
- Ornithine biosynthesis, glutamate => ornithine (M00028)
- De novo pyrimidine biosynthesis, glutamine (+ PRPP) => UMP (M00051)
- beta-Oxidation, acyl-CoA synthesis (M00086)
- Polyamine biosynthesis, arginine => agmatine => putrescine => spermidine (M00133)
- C1-unit interconversion, prokaryotes (M00140)
- Glycolysis, core module involving three-carbon compounds (M00002)
- PRPP biosynthesis, ribose-5P => PRPP (M00005)
- Glycolysis (Embden-Meyerhof pathway), glucose => pyruvate (M00001)
- NAD biosynthesis, aspartate => quinolinate => NAD (M00115)
- Pentose phosphate pathway, non-oxidative phase, fructose-6P => ribose-5P (M00007)
- Proline biosynthesis, glutamate => proline (M00015)
- Methionine biosynthesis, aspartate => homoserine => methionine (M00017)
- UDP-Gal biosynthesis, Gal => UDP-Gal (M00554)
- Isoleucine biosynthesis, threonine => 2-oxobutanoate => isoleucine (M00570)
- F-type ATPase, prokaryotes and chloroplasts (M00157)
- Phosphate acetyltransferase-acetate kinase pathway, acetyl-CoA => acetate (M00579)
- Leucine biosynthesis, 2-oxoisovalerate => 2-oxoisocaproate (M00432)
- Fatty acid biosynthesis, elongation (M00083)
- Pyruvate oxidation, pyruvate => acetyl-CoA (M00307)
- Phosphatidylethanolamine (PE) biosynthesis, PA => PS => PE (M00093)
- Arginine biosynthesis, ornithine => arginine (M00844)
- Glycogen degradation, glycogen => glucose-6P (M00855)
- dTDP-L-Rha biosynthesis, Glc-1P => dTDP-L-Rha (M00793)
- Glycogen biosynthesis, glucose-1P => glycogen/starch (M00854)
- UDP-GlcNAc biosynthesis, prokaryotes, Fru-6P => UDP-GlcNAc (M00909)
- Thiamine salvage pathway, HMP/HET => TMP (M00899)
- UDP-MurNAc biosynthesis, Fru-6P => UDP-MurNAc (M00995)
- UDP-GlcA/GalA biosynthesis, UDP-Glc => UDP-GlcA => UDP-GalA (M00999)
- UDP-Galf biosynthesis, UDP-Glc => UDP-Galf (M01004)

[Related pathways]
- Glycolysis / Gluconeogenesis; Citrate cycle (TCA cycle); Pentose phosphate pathway; Pentose and glucuronate interconversions; Fructose and mannose metabolism; Galactose metabolism; Ascorbate and aldarate metabolism; Fatty acid biosynthesis; Fatty acid degradation; Secondary bile acid biosynthesis; Ubiquinone and other terpenoid-quinone biosynthesis; Oxidative phosphorylation; Arginine biosynthesis; Purine metabolism; Pyrimidine metabolism; Alanine, aspartate and glutamate metabolism; Glycine, serine and threonine metabolism; Monobactam biosynthesis; Cysteine and methionine metabolism; Valine, leucine and isoleucine degradation; Valine, leucine and isoleucine biosynthesis; Lysine biosynthesis; Arginine and proline metabolism; Carbapenem biosynthesis; Histidine metabolism; Tyrosine metabolism; Phenylalanine metabolism; Benzoate degradation; Phenylalanine, tyrosine and tryptophan biosynthesis; Novobiocin biosynthesis; Taurine and hypotaurine metabolism; Selenocompound metabolism; Cyanoamino acid metabolism; D-Amino acid metabolism; Glutathione metabolism; Starch and sucrose metabolism; Other glycan degradation; Amino sugar and nucleotide sugar metabolism; Streptomycin biosynthesis; Polyketide sugar unit biosynthesis; Acarbose and validamycin biosynthesis; O-Antigen nucleotide sugar biosynthesis; Exopolysaccharide biosynthesis; Peptidoglycan biosynthesis; Teichoic acid biosynthesis; Glycerolipid metabolism; Inositol phosphate metabolism; Glycerophospholipid metabolism; Sphingolipid metabolism; Pyruvate metabolism; Chloroalkane and chloroalkene degradation; Naphthalene degradation; Glyoxylate and dicarboxylate metabolism; Nitrotoluene degradation; Propanoate metabolism; Butanoate metabolism; C5-Branched dibasic acid metabolism; One carbon pool by folate; Methane metabolism; Thiamine metabolism; Riboflavin metabolism; Vitamin B6 metabolism; Nicotinate and nicotinamide metabolism; Pantothenate and CoA biosynthesis; Biotin metabolism; Folate biosynthesis; Porphyrin metabolism; Terpenoid backbone biosynthesis; Nitrogen metabolism; Sulfur metabolism; Degradation of flavonoids; Biosynthesis of various plant secondary metabolites
